Cardiolipin Biosynthesis CL(a-13:0/a-25:0/i-15:0/i-19:0) (SMP0045109, PW046013)

Organism: Homo sapiens
Category: Disease

Description:
Cardiolipin (CL) is an important component of the inner mitochondrial membrane where it constitutes about 20% of the total lipid composition. It is essential for the optimal function of numerous enzymes that are involved in mitochondrial energy metabolism. (Wikipedia) Cardiolipin biosynthesis occurs mainly in the mitochondria, but there also exists an alternative synthesis route for CDP-diacylglycerol that takes place in the endoplasmic reticulum. This second route may supplement this pathway. All membrane-localized enzymes are coloured dark green in the image. First, dihydroxyacetone phosphate (or glycerone phosphate) from glycolysis is used by the cytosolic enzyme glycerol-3-phosphate dehydrogenase [NAD(+)] to synthesize sn-glycerol 3-phosphate. Second, the mitochondrial outer membrane enzyme glycerol-3-phosphate acyltransferase esterifies an acyl-group to the sn-1 position of sn-glycerol 3-phosphate to form 1-acyl-sn-glycerol 3-phosphate (lysophosphatidic acid or LPA). Third, the enzyme 1-acyl-sn-glycerol-3-phosphate acyltransferase converts LPA into phosphatidic acid (PA or 1,2-diacyl-sn-glycerol 3-phosphate) by esterifying an acyl-group to the sn-2 position of the glycerol backbone. PA is then transferred to the inner mitochondrial membrane to continue cardiolipin synthesis. Fourth, magnesium-dependent phosphatidate cytidylyltransferase catalyzes the conversion of PA into CDP-diacylglycerol. Fifth, CDP-diacylglycerol--glycerol-3-phosphate 3-phosphatidyltransferase synthesizes phosphatidylglycerophosphate (PGP). Sixth, phosphatidylglycerophosphatase and protein-tyrosine phosphatase dephosphorylates PGP to form phosphatidylglycerol (PG). Last, cardiolipin synthase catalyzes the synthesis of cardiolipin by transferring a phosphatidyl group from a second CDP-diacylglycerol to PG. It requires a divalent metal cation cofactor. Newly synthesized cardiolipins undergo remodeling, a process carried out by the enzyme tafazzin. A mutated tafazzin gene disrupts this post-synthetic remodeling and causes Barth syndrome (BTHS), an X-linked human disease (PMID: 16973164). BTHS patients seem to lack acyl specificity and consequently, many potential cardiolipin species can exist (PMID: 16226238).

Proteins:
Phosphatidate cytidylyltransferase 2 (CDS2, O95674); Cardiolipin synthase (CRLS1, Q9UJA2); CDP-diacylglycerol--glycerol-3-phosphate 3-phosphatidyltransferase, mitochondrial (PGS1, Q32NB8); Glycerol-3-phosphate acyltransferase 1, mitochondrial (GPAM, Q9HCL2); Glycerol-3-phosphate dehydrogenase [NAD(+)], cytoplasmic (GPD1, P21695); Phosphatidylglycerophosphatase and protein-tyrosine phosphatase 1 (PTPMT1, Q8WUK0); 1-acyl-sn-glycerol-3-phosphate acyltransferase epsilon (AGPAT5, Q9NUQ2)

Metabolites:
Anteisopentacosanoyl-CoA; Anteisotridecanoyl-CoA; CDP-DG(a-13:0/a-25:0); CDP-DG(i-15:0/i-19:0); CL(a-13:0/a-25:0/i-15:0/i-19:0); Coenzyme A; Cytidine monophosphate; Cytidine triphosphate; Dihydroxyacetone phosphate; Glycerol 3-phosphate; Hydrogen Ion; LPA(a-13:0/0:0); NAD; NADH; PA(a-13:0/a-25:0); PG(a-13:0/a-25:0); PGP(a-13:0/a-25:0); Phosphate; Pyrophosphate; Water

Reactions:
1. NADH + Dihydroxyacetone phosphate + Hydrogen Ion => NAD + Glycerol 3-phosphate; enzyme: Glycerol-3-phosphate dehydrogenase [NAD(+)], cytoplasmic (GPD1)
2. Anteisotridecanoyl-CoA + Glycerol 3-phosphate => Coenzyme A + LPA(a-13:0/0:0); enzyme: Glycerol-3-phosphate acyltransferase 1, mitochondrial (GPAM)
3. Anteisopentacosanoyl-CoA + LPA(a-13:0/0:0) => Coenzyme A + PA(a-13:0/a-25:0); enzyme: 1-acyl-sn-glycerol-3-phosphate acyltransferase epsilon (AGPAT5)
4. Cytidine triphosphate + PA(a-13:0/a-25:0) => CDP-DG(a-13:0/a-25:0) + Pyrophosphate; enzyme: Phosphatidate cytidylyltransferase 2 (CDS2); EC 2.7.7.41
5. CDP-DG(a-13:0/a-25:0) + Glycerol 3-phosphate => PGP(a-13:0/a-25:0) + Cytidine monophosphate; enzyme: CDP-diacylglycerol--glycerol-3-phosphate 3-phosphatidyltransferase, mitochondrial (PGS1); EC 2.7.8.5
6. PGP(a-13:0/a-25:0) + Water => PG(a-13:0/a-25:0) + Phosphate; enzyme: Phosphatidylglycerophosphatase and protein-tyrosine phosphatase 1 (PTPMT1)
7. CDP-DG(i-15:0/i-19:0) + PG(a-13:0/a-25:0) => Cytidine monophosphate + CL(a-13:0/a-25:0/i-15:0/i-19:0); enzyme: Cardiolipin synthase (CRLS1)

Linked pathways:
Glycolysis via Dihydroxyacetone phosphate

References:
PMID 16678169, PMID 21173190, PMID 22409430, PMID 18238778, PMID 16460752, PMID 24549054, PMID 7772607, PMID 14702039, PMID 17974005